# De Novo Triacylglycerol Biosynthesis TG(19:0/22:0/i-19:0) (SMP0105259, PW106300)

Organism: Rattus norvegicus
Category: Metabolic

## Summary
A triglyceride (TG, triacylglycerol, TAG, or triacylglyceride) is an ester derived from glycerol and three fatty acids. Triglycerides are the main constituents of body fat in humans and other animals, as well as vegetable fat. They are also present in the blood to enable the bidirectional transference of adipose fat and blood glucose from the liver, and are a major component of human skin oils (Wikipedia). De novo biosynthesis of triglycerides is also known as the phosphatidic acid pathway, and it is mainly associated with the liver and adipose tissue. All membrane-localized enzymes are coloured dark green in the image. First, dihydroxyacetone phosphate (or glycerone phosphate) from glycolysis is used by the cytosolic enzyme glycerol-3-phosphate dehydrogenase [NAD(+)] to synthesize sn-glycerol 3-phosphate. Second, the mitochondrial outer membrane enzyme glycerol-3-phosphate acyltransferase esterifies an acyl-group to the sn-1 position of sn-glycerol 3-phosphate to form 1-acyl-sn-glycerol 3-phosphate (lysophosphatidic acid or LPA). The next three steps are localized to the endoplasmic reticulum membrane. The enzyme 1-acyl-sn-glycerol-3-phosphate acyltransferase converts LPA into phosphatidic acid (1,2-diacyl-sn-glycerol 3-phosphate) by esterifying an acyl-group to the sn-2 position of the glycerol backbone. Next, magnesium-dependent phosphatidate phosphatase catalyzes the conversion of phosphatidic acid into diacylglycerol. Last, the enzyme diacylglycerol O-acyltransferase synthesizes triacylglycerol from diacylglycerol and a fatty acyl-CoA.

## Reactions and transport
1. NADH + Dihydroxyacetone phosphate + Hydrogen Ion => NAD + Glycerol 3-phosphate; catalyst: Glycerol-3-phosphate dehydrogenase [NAD(+)], cytoplasmic (Gpd1l)
2. Nonadecanoyl-CoA + Glycerol 3-phosphate => Coenzyme A + LPA(19:0/0:0); catalyst: Glycerol-3-phosphate acyltransferase 2, mitochondrial (Gpat2)
3. Transport: LPA(19:0/0:0) [Mitochondrial Outer Membrane] => LPA(19:0/0:0) [Endoplasmic Reticulum Membrane]
4. Docosanoyl-CoA + LPA(19:0/0:0) => Coenzyme A + PA(19:0/22:0); catalyst: 1-acylglycerol-3-phosphate O-acyltransferase 1
5. PA(19:0/22:0) + Water => Phosphate + DG(19:0/22:0/0:0); catalyst: Lipin 2
6. Isononadecanoyl-CoA + DG(19:0/22:0/0:0) => Coenzyme A + TG(19:0/22:0/i-19:0); catalyst: Diacylglycerol O-acyltransferase (Dgat1)

## Linked pathways
Glycolysis via Dihydroxyacetone phosphate

## Proteins
Glycerol-3-phosphate dehydrogenase [NAD(+)] (Gpd1l, D3ZAP9); Glycerol-3-phosphate acyltransferase 2, mitochondrial (Gpat2, D3ZI76); 1-acylglycerol-3-phosphate O-acyltransferase 1; Lipin 2; Diacylglycerol O-acyltransferase 1 (Dgat1, Q9ERM3)

## Metabolites
Coenzyme A; DG(19:0/22:0/0:0); Dihydroxyacetone phosphate; Docosanoyl-CoA; Glycerol 3-phosphate; Hydrogen Ion; Isononadecanoyl-CoA; LPA(19:0/0:0); NAD; NADH; Nonadecanoyl-CoA; PA(19:0/22:0); Phosphate; TG(19:0/22:0/i-19:0); Water